Arginine and proline metabolism in an organism or community that the file does not name
Subsystem of 1496.3076.PATRIC.KEGGprot.bhi (csbl/cdifficile_diet_interactions), a genome-scale metabolic model of an organism or community that the file does not name. It holds 23 reactions and 45 genes.
The model file names no subsystems; reactions are grouped by the subsystem or pathway that their identifiers have in BiGG, VMH, KEGG or MetaCyc, so a group may be only a fragment of its pathway.
Gene identifiers with a prefix, such as crs:FQB35_12790, appear to be sequence matches in KEGG and can belong to other species.

1. Creatinine amidohydrolase, EC 3.5.2.10
   Creatinine + H2O <-> Creatine  (cytosol)
   Genes: crs:FQB35_12790

2. 5-Aminopentanoate:lipoate oxidoreductase (cyclizing), EC 1.21.4.1
   (R)-Lipoic acid + 5-Aminopentanoate <-> D-Proline + Dihydrolipoate  (cytosol)
   Genes: deu:DBW_0111 or btp:D805_1400 or toc:Toce_1679 or toc:Toce_1683 or cdf:CD630_04420 or ccha:ELD05_12230 or cdf:CD630_32440 or cdf:CD630_32410

3. N-acetyl-L-citrulline amidohydrolase, EC 3.5.1.16
   N-Acetyl-L-citrulline + H2O <-> Acetate + Citrulline  (cytosol)
   Genes: cdf:CD630_03030

4. 2-N-acetyl-L-ornithine amidohydrolase, EC 3.5.1.14, 3.5.1.16
   H2O + N-Acetylornithine <-> Acetate + Ornithine  (cytosol)
   Genes: cdf:CD630_03030

5. Carbamoyl-phosphate:L-ornithine carbamoyltransferase, EC 2.1.3.3
   Ornithine + Carbamoylphosphate -> Citrulline + Phosphate + H+  (cytosol)
   Genes: cdf:CD630_20300 or csci:HDCHBGLK_00892

6. 2-N-acetyl-L-ornithine:L-glutamate N-acetyltransferase, EC 2.3.1.35
   N-Acetylornithine + L-Glutamate <-> N-Acetyl-L-glutamate + Ornithine  (cytosol)
   Genes: cdf:CD630_20330

7. L-Ornithine Ammonia-Lyase (Cyclizing; L-Proline-Forming), EC 4.3.1.12
   Ornithine -> L-Proline + NH3  (cytosol)
   Genes: cdf:CD630_05440

8. Proline Racemase, EC 5.1.1.4
   L-Proline -> D-Proline  (cytosol)
   Genes: cdf:CD630_32370 or apra:G3A50_21160

9. 1-pyrroline-5-carboxylate reductase, EC 1.5.1.2
   NADP + L-Proline <-> 1-Pyrroline-5-carboxylate + NADPH + 2 H+  (cytosol)
   Genes: fpla:A4U99_07255 or tphg:FUT81_06700 or cdf:CD630_32810 or aka:TKWG_11425 or cdc:CD196_1368

10. 1-pyrroline-5-carboxylate reductase, EC 1.5.1.2
   NAD + L-Proline <-> NADH + 2 H+ + 1-Pyrroline-5-carboxylate  (cytosol)
   Genes: fpla:A4U99_07255 or tphg:FUT81_06700 or cdf:CD630_32810 or aka:TKWG_11425 or cdc:CD196_1368

11. Ornithine Decarboxylase, EC 4.1.1.17
   Ornithine + H+ -> CO2 + Putrescine  (cytosol)
   Genes: nsh:GXM_10276

12. Acetyl-Coa:Putrescine N-Acetyltransferase, EC 2.3.1.57
   Putrescine + Acetyl-CoA -> N-Acetylputrescine + CoA + H+  (cytosol)
   Genes: erd:G7062_03840 or cad:Curi_c28520 or cdf:CD630_12120 or fno:Fnod_1206 or bmyc:DJ92_5606

13. Atp:L-Arginine Nomega-Phosphotransferase, EC 2.7.3.3
   L-Arginine + ATP <-> Phosphoarginine + ADP + H+  (cytosol)
   Genes: nsa:Nitsa_0767

14. L-erythro-4-Hydroxyglutamate:2-oxoglutarate aminotransferase, EC 2.6.1.1, 2.6.1.23
   (2S,4R)-2-amino-4-hydroxypentanedioate + 2-Oxoglutarate <-> (2R)-2-hydroxy-4-oxopentanedioate + L-Glutamate  (cytosol)
   Genes: cdf:CD630_13390 or cdf:CD630_01070 or pdc:CDIF630_03092

15. Amino-Acid N-Acetyltransferase, EC 2.3.1.1
   Acetyl-CoA + L-Glutamate -> CoA + H+ + N-Acetyl-L-glutamate  (cytosol)
   Genes: cdf:CD630_20330 or dsy:DSY1415 or csr:Cspa_c42080 or mfz:AOB57_009545

16. 4-Guanidinobutanamide amidohydrolase, EC 3.5.1.4
   4-Guanidinobutanamide + H2O -> 4-Guanidinobutanoate + NH3  (cytosol)
   Genes: fbt:D770_25305 or lagg:B0E33_10030 or vei:Veis_0353

17. Urea-1-carboxylate amidohydrolase, EC 3.5.1.54
   Allophanate + H2O + 3 H+ -> 2 CO2 + 2 NH3  (cytosol)
   Genes: rle:pRL100433 or ndp:E2C04_14660

18. N4-Acetylaminobutanal:NAD+ oxidoreductase, EC 1.2.1.3
   N4-Acetylaminobutanal + H2O + NAD <-> 4-Acetamidobutanoate + NADH + 2 H+  (cytosol)
   Genes: cdc:CD196_2070

19. 4-Aminobutyraldehyde:NAD+ oxidoreductase, EC 1.2.1.3
   4-Aminobutanal + H2O + NADP <-> NADPH + 2 H+ + GABA  (cytosol)
   Genes: cdc:CD196_2070

20. Creatinine iminohydrolase, EC 3.5.4.1, 3.5.4.21
   H2O + H+ + Creatinine <-> N-Methylhydantoin + NH3  (cytosol)
   Genes: loki:Lokiarch_40350

21. N-Methylimidazolidine-2,4-dione amidohydrolase (ATP-hydrolysing), EC 3.5.2.14
   2 H2O + ATP + N-Methylhydantoin -> ADP + Phosphate + 2 H+ + N-Carbamoylsarcosine  (cytosol)
   Genes: erf:FIU90_14340

22. Agmatinase, EC 3.5.3.11
   Agmatine + H2O -> Urea + Putrescine  (cytosol)
   Genes: cdf:CD630_08910

23. rxn05124, EC 1.4.3.-, 1.4.3.M3
   gamma-L-Glutamylputrescine + H2O + O2 -> gamma-glutamyl-gamma-butyraldehyde + NH3 + H2O2  (cytosol)
   Genes: btt:HD73_0482 or bfd:NCTC4823_03406

Genes: erf:FIU90_14340, cdf:CD630_20300, csci:HDCHBGLK_00892, erd:G7062_03840, cad:Curi_c28520, cdf:CD630_12120, fno:Fnod_1206, bmyc:DJ92_5606, crs:FQB35_12790, deu:DBW_0111, btp:D805_1400, toc:Toce_1679, toc:Toce_1683, cdf:CD630_04420, ccha:ELD05_12230, cdf:CD630_32440, cdf:CD630_32410, cdf:CD630_20330, dsy:DSY1415, csr:Cspa_c42080, mfz:AOB57_009545, cdf:CD630_03030, nsa:Nitsa_0767, cdf:CD630_05440, cdf:CD630_32370, apra:G3A50_21160, cdf:CD630_13390, cdf:CD630_01070, pdc:CDIF630_03092, fbt:D770_25305, lagg:B0E33_10030, vei:Veis_0353, fpla:A4U99_07255, tphg:FUT81_06700, cdf:CD630_32810, aka:TKWG_11425, cdc:CD196_1368, rle:pRL100433, ndp:E2C04_14660, nsh:GXM_10276, cdc:CD196_2070, loki:Lokiarch_40350, cdf:CD630_08910, btt:HD73_0482, bfd:NCTC4823_03406